One subsystem of Lactobacillus lindneri DSM 20690 = JCM 11027 (Tjmoutinho/Lactobacillus), a genome-scale metabolic model of Fructilactobacillus lindneri DSM 20690 = JCM 11027: 7 reactions and 7 genes.
The model file names no subsystems; reactions are grouped by the subsystem or pathway that their identifiers have in BiGG, VMH, KEGG or MetaCyc, so a group may be only a fragment of its pathway.

reaction | equation | compartment | EC | gene rule | PMID
(S)-2-Methyl-3-oxopropanoyl-CoA:pyruvate carboxyltransferase | Pyruvate + D-methylmalonyl-CoA <=> Oxaloacetate + Propionyl-CoA | cytosol | 2.1.3.1 | 1122148_._6_._peg_._660 | -
Malonyl-CoA:pyruvate carboxytransferase | Pyruvate + Malonyl-CoA <=> Acetyl-CoA + Oxaloacetate | cytosol | 2.1.3.1 | 1122148_._6_._peg_._660 | -
propanoyl-CoA:phosphate propanoyltransferase | Phosphate + Propionyl-CoA <=> CoA + Propionyl phosphate | cytosol | 2.3.1.-, 2.3.1.222, 2.3.1.8 | 1122148_._6_._peg_._701 | -
ATP:propanoate phosphotransferase | ATP + Propionate <=> ADP + Propionyl phosphate | cytosol | 2.7.2.1, 2.7.2.15 | 1122148_._6_._peg_._567 | -
3-oxopropanoate:NADP+ oxidoreductase (CoA-malonylating) | NADP + CoA + 3-Oxopropanoate <=> NADPH + H+ + Malonyl-CoA | cytosol | 1.2.1.-, 1.2.1.18, 1.2.1.75 | 1122148_._6_._peg_._1203 | -
Propane-1,3-diol:NAD+ 1-oxidoreductase | NADH + H+ + Propanal <=> NAD + Optal | cytosol | 1.1.1.1, 1.1.1.202 | 1122148_._6_._peg_._14 | -
2-Hydroxybutyrate:NAD+ oxidoreductase | NAD + 2-Hydroxybutyrate <=> NADH + H+ + 2-Oxobutyrate | cytosol | 1.1.1.27 | 1122148_._6_._peg_._756 or 1122148_._6_._peg_._917 | -

Genes: 1122148_._6_._peg_._660, 1122148_._6_._peg_._1203, 1122148_._6_._peg_._701, 1122148_._6_._peg_._567, 1122148_._6_._peg_._14, 1122148_._6_._peg_._756, 1122148_._6_._peg_._917

Subsystem: Propanoate metabolism